AA7 (Toepfer-Lab/C7-maize-syncom): Anaplerotic Reactions
Organism: an organism or community that the file does not name
7 reactions and 10 genes.
The model file names no subsystems; reactions are grouped by the subsystem or pathway that their identifiers have in BiGG, VMH, KEGG or MetaCyc, so a group may be only a fragment of its pathway.

- Isocitrate -> Glyoxylate + Succinate in the cytosol. Isocitrate lyase (EC 4.1.3.1), encoded by WP_023534769.1.
- Acetyl-CoA + Glyoxylate + H2O -> CoA + H+ + L-Malate in the cytosol. Malate synthase (EC 2.3.3.9), encoded by WP_079226282.1 or WP_079228769.1.
- L-Malate + NADP+ -> CO2 + NADPH + Pyruvate in the cytosol. Malic enzyme (NADP) (EC 1.1.1.40), encoded by WP_027920992.1.
- H2O + Diphosphate -> H+ + 2 Phosphate in the cytosol. Inorganic diphosphatase (EC 3.6.1.1), encoded by WP_016484715.1 or WP_079229181.1 or WP_079229444.1 or WP_079230153.1.
- H2O + Inorganic triphosphate -> H+ + Phosphate + Diphosphate in the cytosol. Inorganic triphosphatase (EC 3.6.1.25), encoded by WP_079229181.1 or WP_079230153.1.
- CO2 + H2O + Phosphoenolpyruvate -> H+ + Oxaloacetate + Phosphate in the cytosol. Phosphoenolpyruvate carboxylase (EC 4.1.1.31), encoded by WP_079229481.1.
- ATP + Oxaloacetate -> ADP + CO2 + Phosphoenolpyruvate in the cytosol. Phosphoenolpyruvate carboxykinase (EC 4.1.1.49), encoded by WP_079230435.1.

Genes: WP_023534769.1, WP_079226282.1, WP_079228769.1, WP_027920992.1, WP_016484715.1, WP_079229181.1, WP_079229444.1, WP_079230153.1, WP_079229481.1, WP_079230435.1